One subsystem of Genome-scale metabolic model for hepatocytes, iHepatocytes2322 (SysBioChalmers/EnzymeConstrained_humanModels), a genome-scale metabolic model of an organism or community that the file does not name: 438 reactions.

Boundary reactions, compartment s, both ways: benzo[a]pyrene; naphthalene; aflatoxin B1; trichloroethene; bromobenzene; 7,12-dimethylbenz[a]anthracene; 4-(n-nitrosomethylamino)-1-(3-pyridyl)-1-butanone; 1-nitronaphthalene; 1,1-dichloroethylene; 1,2-dibromoethane; glucose; NEFA blood pool in; alanine; asparagine; glutamine; tyrosine; cysteine; arginine; glycine; proline; serine; aspartate; glutamate; H2O; Pi; sulfate; Fe2+; Na+; H+; zinc; K+; Ca2+; glycerol; NH3; HCO3-; urate; choline; ethanolamine; acetate; ornithine; sulfite; phospholipids extracellular pool; methylimidazoleacetic acid; 4-aminobutyrate; dopamine; noradrenaline; 5-hydroxy-L-tryptophan; adrenaline; Fe3+; D-aspartate; D-alanine; ethanol; 5-formyl-THF; PNP; lactose; H2S; 1-methylnicotinamide; thiamin-P; thiamin-PPP; heme; dihydroneopterin; biotin; biocytin; heparan sulfate proteoglycan; keratan sulfate I; keratan sulfate I, degradation product 1; keratan sulfate II (core 2-linked); keratan sulfate II (core 4-linked); chondroitin sulfate A (GalNAc4S-GlcA) proteoglycan; chondroitin sulfate B - dermatan sulfate (IdoA2S-GalNAc4S) proteoglycan; chondroitin sulfate C (GalNAc6S-GlcA) proteoglycan; chondroitin sulfate D (GlcNAc6S-GlcA2S) proteoglycan; chondroitin sulfate E (GalNAc4,6diS-GlcA) proteoglycan; hyaluronate; hyaluronan biosynthesis, precursor 1; de-Fuc form of PA6; PA6; n2m2nmasn; sialyl-Tn antigen; disialyl-T antigen; estradiol-17beta 3-glucuronide; sarcosine; acetoacetate; pyruvate; (R)-3-hydroxybutanoate; L-lactate; D-lactate; mannose; xylitol; fructose; galactose; ADP-ribose; nicotinate; riboflavin; pyridoxine; pantothenate; folate; retinol; iodide; nitrite; chloride; alpha-tocopherol; alpha-tocotrienol; gamma-tocopherol; gamma-tocotrienol; ITP; dITP; hemoglobin; ascorbate; thiamin; hydrogen-cyanide; homoserine; lepidimoide; leukotriene F4; malonate; oxalate; chitin-component; lipoic acid; glucosamine; selenate; 2-acetyl-1-alkyl-sn-glycero-3-phosphocholine; 1-organyl-2-lyso-sn-glycero-3-phosphocholine; citrulline; apoC-lys; D-xylose; glycophosphatidylinositol-(GPI)-anchored-protein-precursor; 10-formyl-THF; 10-formyl-THF-glu(5); 10-formyl-THF-glu(6); 10-formyl-THF-glu(7); fatty acid-retinol pool; 13-cis-retinoyl-glucuronide; 24R,25-dihyoxyvitamin D2; (24R)-24,25-dihydroxycalciol; 4-nitrocatechol; 25-hydroxyvitamin D2; calcidiol; 2-hydroxybutyrate; 2-methylcitrate; 3,4-dihydroxyphenylethyleneglycol; L-dopa; cGMP; L-3-amino-isobutanoate; D-3-amino-isobutanoate; 4-hydroxy-debrisoquine; 4-hydroxyphenylacetate; isocaproic-aldehyde; 4-hydroxy-tolbutamide; 4-nitrophenyl-sulfate; 4-pyridoxate.

Boundary reactions, compartment s, both ways: 5-alpha-dihydrotestosterone; 5alpha-dihydrotestosterone-glucuronide; 5alpha-dihydrotestosterone-sulfate; pentaglutamyl-folate(DHF); 5-hydroxy-omeprazole; 5-methyl-THF; pentaglutamyl-folate(THF); hexaglutamyl-folate(DHF); 6beta-hydroxytestosterone; hexaglutamyl-folate(THF); heptaglutamyl-folate(DHF); heptaglutamyl-folate(THF); L-arabitol; acetaldehyde; acetone; type III A glycolipid; type IIIAb; N-acetylglucosamine; acetylcholine; sialyl(1,3)-sialyl(2,6)-galactosylgloboside; sialyl(2,3)-sialyl(2,6)-galactosylgloboside; 3,8-LD1; disialylgalactosylgloboside; VI3NeuAc-nLc6Cer; adenine; adenosine; ADP; ADP-ribose-2-phosphate; etiocholan-3alpha-ol-17-one 3-glucuronide; 1-alkyl-2-lysoglycerol-3-phosphocholine; AKG; beta-alanine; aldosterone; AMP; androsterone; androsterone-glucuronide; antipyrine; alpha-pinene-oxide; (+)-alpha-pinene; 20alpha-hydroxy-4-pregnen-3-one; aquacob(III)alamin; L-arabinose; bilirubin-bisglucuronoside; bilirubin-monoglucuronoside; bilirubin; cAMP; beta-carotene; (-)-trans-carveol; calcitroic acid; cys-gly; cholate; glycocholate; taurocholate; glycochenodeoxycholate; taurochenodeoxycholate; cholesterol; citrate; CMP; CO; coumarin; creatine; cytosine; L-carnitine; cortisol; corticosterone; cytidine; deoxycytidine; deoxyadenosine; 5-deoxyadenosine; debrisoquin; deoxyguanosine; dehydroascorbic acid; dehydroepiandrosterone sulfate; dihydrofolate; digalactosylceramidesulfate; deoxyinosine; edaravone; 2,6-dimethylheptanoyl-carnitine; dopamine-3-O-sulfate; deoxyribose; deoxyuridine; aflatoxin B1-exo-8,9-epoxide; ebastine; hydroxylated-ebastine; estradiol-17beta; 16-glucuronide-estriol; estrone-glucuronide; estrone 3-sulfate; formate; III3Fuc-nLc6Cer; glycolipid; fucacgalfucgalacglcgalgluside heparan sulfate; IV3NeuAc,III3Fuc-nLc4Cer; IV3Neu5Ac,III4Fuc-Lc4Cer; fucfuc132galacglcgal14acglcgalgluside heparan sulfate; fucfucfucgalacglc13galacglcgal14acglcgalgluside heparan sulfate; fucfucfucgalacglcgal14acglcgalgluside heparan sulfate; lacto-N-fucopentaosyl-III-ceramide; fucgalfucgalacglcgalgluside heparan sulfate; fucosyl-galactosylgloboside; 6-deoxy-L-galactose; gal-glcnac-gal-globoside; galfuc12gal14acglcgalgluside heparan sulfate; galfucgalacglcgal14acglcgalgluside heparan sulfate; galgalfucfucgalacglcgalacglcgal14acglcgalgluside heparan sulfate; galgalgalthcrm heparan sulfate; globoside; GD1beta; (5-L-glutamyl)-L-amino acid; GD1c; GDP; betaine; glycerate; GMP; GP1c; GP1calpha; GQ1b; GQ1balpha; guanosine; GT1a; GSSG; GSH; GTP; guanine; H2O2; 4-hydroxy-17beta-estradiol; umbelliferone; 6-hydroxypaclitaxel; hypoxanthine; IDP; IMP; inositol; inosine; cystine; leukotriene A4; leukotriene B4; leukotriene C4; LTD4; leukotriene E4; limonene; maltose; maltotriose; methanol; L-metanephrine; 3-mercaptolactate-cysteine-disulfide; methylglyoxal; NAD+; NADP+; nicotinamide; nifedipine.

Boundary reactions, compartment s, both ways: hydroxy-nifedipine; NO; norepinephrine sulfate; O2-; 9-O-acetylated-GD3; 9-O-acetylated-GT3; hydroxide; omeprazole; (1R,2S)-naphthalene 1,2-oxide; L-lysine; perillyl alcohol; phenylacetylglutamine; progesterone; D-proline; prostaglandin D2; prostaglandin E1; prostaglandin E2; prostaglandin F2alpha; pyridoxamine; pyridoxal; ribitol; retinoate; retinoyl-glucuronide; ribose; D-serine; (S)-3-sulfolactate; sphingosylphosphorylcholine; sphinganine-1-phosphate; sphingosine-1-phosphate; serotonin; starch structure 2; succinate; sucrose; D-tagatose; taurine; paclitaxel; thiocyanate; THF; thymine; thymidine; thyroxine; tolbutamide; trehalose; triiodothyronine; 3,5,3-triiodothyronine-4-sulfate; testosterone; testosterone glucuronide; testosterone sulfate; thiosulfate; tyramine-O-sulfate; UDP; UMP; uracil; urea; uridine; UTP; vitamin D2; vitamin D3; 12-hydroxydodecanoic acid; 14-hydroxytetradecanoic acid; 16-hydroxyhexadecanoic acid; 19-hydroxytestosterone; galactosylglycerol; maltodecaose; phenylacetylglycine; XTP; itaconate; estriol; etiocholanolone; D-ornithine; D-arginine; ADP-glucose; ADP-mannose; D-ribulose; creatinine; hyodeoxycholate; glycodeoxycholate; L-iduronic acid; 4-nitrophenyl-phosphate; 5-L-gamma-glutamyl; agmatine; D-glucitol; G00022; G00032; G00086; N-acetyl-D-mannosamine; orotate; pyridoxal-phosphate; spermine dialdehyde; xanthurenate; homovanillate; G00040; G00079; G00082; G00083; V3(NeuAc)2-Gb5Cer; n5m2masn; coproporphyrin I; coproporphyrin III; gpi_sig; dgpi_prot heparan sulfate; dem2emgacpail_prot heparan sulfate; glcnac-alpha-1,4-core 2; 3-deoxy-D-glycero-D-galacto-2-nonulosonic acid; eumelanin; core 5; core 7; core 8; mem2emgacpail_prot heparan sulfate; 4-hydroxyretinoic acid; m3gacpail_prot heparan sulfate; spermine; dolichol; glycogen; albumin.

Boundary reactions, compartment s, enters the system: chylomicron remnant; VLDL remnant; HDL remnant; LDL remnant; SMCFA-blood-pool; linoleate; linolenate; phytanic acid; histidine; isoleucine; leucine; lysine; methionine; phenylalanine; threonine; tryptophan; valine; O2.

Boundary reactions, compartment s, leaves the system: VLDL; HDL; LDL; CO2.

Boundary reactions, compartment l, both ways: cholesterol-ester pool.

Subsystem: Exchange reactions